Benzoate degradation in Streptococcus suis ST3
Subsystem of Path2Models BMID000000140480, a genome-scale metabolic model of Streptococcus suis ST3. It holds 4 reactions and 5 genes.
The model assigns no subsystems; reactions are grouped by the KEGG pathway of their KEGG reaction, so a group may be only a fragment of its pathway. Arrows are two-way because the pipeline did not curate directions.

- CoA + acetoacetyl-CoA(4-) <-> 2 acetyl-CoA(4-) in the intracellular. Acetyl-CoA:acetyl-CoA C-acetyltransferase (EC 2.3.1.16, 2.3.1.9), encoded by SSUST3_1486. KEGG R00238.
- H(+) + NADH(2-) + acetyl-CoA(4-) <-> CoA + acetaldehyde + NAD(+) in the intracellular. acetaldehyde:NAD+ oxidoreductase (CoA-acetylating) (EC 1.2.1.10), encoded by SSUST3_0284 or MetaCyc_GHXD_308_MONOMER. KEGG R00228.
- H2O + crotonoyl-CoA(4-) <-> (S)-3-hydroxybutanoyl-CoA(4-) in the intracellular. (S)-3-Hydroxybutanoyl-CoA hydro-lyase (EC 4.2.1.-, 4.2.1.116, 4.2.1.17, 4.2.1.55), encoded by MetaCyc_GHXD_1663_MONOMER. KEGG R03026.
- (3E)-2-oxohex-3-enedioate <-> (3E)-2-oxohex-3-enedioate in the intracellular. R03966 (EC 5.3.2.-, 5.3.2.6), encoded by SSUST3_0977. KEGG R03966.